AGORA 1.03 Prevotella brevis ATCC 19188: Cell wall biosynthesis
Organism: Prevotella brevis ATCC 19188
20 reactions and 18 genes.

1. R07384
   CMP + 2 H+ + Plasmenylethanolamine <=> 1-Alkenyl-2-acylglycerol + CDP-ethanolamine(1-)  (cytosol)
   Genes: g.242253.CDS.994

2. Ethanolamine ammonia-lyase, EC 4.3.1.7
   Ethanolamine => acetaldehyde + Ammonium  (cytosol)
   Genes: g.242253.CDS.1656

3. glucosamine-1-phosphate N-acetyltransferase, EC 2.3.1.157, 2.3.1.4
   Acetyl-CoA + D-Glucosamine 1-phosphate => N-Acetyl-D-glucosamine 1-phosphate + CoA + H+  (cytosol)
   Genes: unknown gene

4. phosphoglucosamine mutase, EC 5.4.2.10
   D-Glucosamine 1-phosphate <=> D-Glucosamine 6-phosphate  (cytosol)
   Genes: g.242253.CDS.1193 or g.242253.CDS.1651

5. Stearoyl-glycerol-3-phosphate O-acyltransferase
   Glycerol 3-phosphate + Stearoyl-CoA (n-C18:0CoA) => 1-octadecanoyl-sn-glycerol 3-phosphate + CoA  (cytosol)
   Genes: unknown gene

6. dTDP-4-amino-4,6-dideoxy-D-glucose transaminase, EC 2.6.1.59
   dTDP-4-dehydro-6-deoxy-alpha-D-glucose(2-) + L-glutamate(1-) => 2-Oxoglutarate + dTDP-4-amino-4,6-dideoxy-D-galactose  (cytosol)
   Genes: g.242253.CDS.2040

7. DTDP-4-Dehydrorhamnose 3, 5-Epimerase, EC 5.1.3.13
   dTDP-4-dehydro-6-deoxy-alpha-D-glucose(2-) => dTDP-4-dehydro-6-deoxy-L-mannose(2-)  (cytosol)
   Genes: g.242253.CDS.9

8. teichuronic acid n=45 unlinked GalNAc-GlcA repeated
   45 UDP-N-acetyl-D-galactosamine(2-) + 45 UDP-D-glucuronate <=> 45 H+ + teichuronic acid (GlcA + GalNac, 45 repeating unit) + 45 UDP + 45 UMP  (cytosol)
   Genes: unknown genes and g.242253.CDS.2199 and g.242253.CDS.250 and unknown gene

9. UDP-N-acetylenolpyruvoylglucosamine reductase, EC 1.3.1.98
   H+ + NADPH + UDP-N-acetyl-3-O-(1-carboxyvinyl)-D-glucosamine => NADP+ + UDP-N-acetylmuramate  (cytosol)
   Genes: g.242253.CDS.1353

10. UDP-N-acetylmuramoyl-L-alanine synthetase, EC 6.3.2.8
   L-alanine + ATP + UDP-N-acetylmuramate => ADP + H+ + phosphate + UDP-N-acetylmuramoyl-L-alanine  (cytosol)
   Genes: g.242253.CDS.666

11. UDP-N-acetylmuramoyl-L-alanyl-D-glutamate synthetase, EC 6.3.2.9
   ATP + D-Glutamate + UDP-N-acetylmuramoyl-L-alanine => ADP + H+ + phosphate + UDP-N-acetylmuramoyl-L-alanyl-D-glutamate  (cytosol)
   Genes: g.242253.CDS.878

12. UDP-N-acetylmuramoyl-L-alanyl-D-glutamyl-meso-2,6-diaminopimelate synthetase, EC 6.3.2.13
   meso-2,6-Diaminoheptanedioate + ATP + UDP-N-acetylmuramoyl-L-alanyl-D-glutamate => ADP + H+ + phosphate + UDP-N-acetylmuramoyl-L-alanyl-D-gamma-glutamyl-meso-2,6-diaminopimelate  (cytosol)
   Genes: g.242253.CDS.392

13. UDP-N-acetylmuramoyl-L-alanyl-D-glutamyl-meso-2,6-diaminopimeloyl-D-alanyl-D-alanine synthetase, EC 6.3.2.10
   D-Alanyl-D-alanine + ATP + UDP-N-acetylmuramoyl-L-alanyl-D-gamma-glutamyl-meso-2,6-diaminopimelate => ADP + H+ + phosphate + UDP-N-acetylmuramoyl-L-alanyl-D-glutamyl-meso-2,6-diaminopimeloyl-D-alanyl-D-alanine  (cytosol)
   Genes: g.242253.CDS.511 or g.242253.CDS.2557

14. phospho-N-acetylmuramoyl-pentapeptide-transferase (meso-2,6-diaminopimelate), EC 2.7.8.13
   Undecaprenyl phosphate + UDP-N-acetylmuramoyl-L-alanyl-D-glutamyl-meso-2,6-diaminopimeloyl-D-alanyl-D-alanine => Undecaprenyl-diphospho-N-acetylmuramoyl-L-alanyl-D-glutamyl-meso-2,6-diaminopimeloyl-D-alanyl-D-alanine + UMP  (cytosol)
   Genes: g.242253.CDS.994

15. UDP-N-acetylglucosamine-N-acetylmuramyl-(pentapeptide)pyrophosphoryl-undecaprenol N-acetylglucosamine transferase, EC 2.4.1.227
   UDP-N-acetyl-alpha-D-glucosamine(2-) + Undecaprenyl-diphospho-N-acetylmuramoyl-L-alanyl-D-glutamyl-meso-2,6-diaminopimeloyl-D-alanyl-D-alanine => H+ + Undecaprenyl-diphospho-N-acetylmuramoyl-(N-acetylglucosamine)-L-ala-D-glu-meso-2,6-diaminopimeloyl-D-ala-D-ala + UDP  (cytosol)
   Genes: g.242253.CDS.576

16. Peptidoglycan subunit synthesis
   Peptidoglycan polymer (n-1 subunits) + H+ + Undecaprenyl-diphospho-N-acetylmuramoyl-(N-acetylglucosamine)-L-ala-D-glu-meso-2,6-diaminopimeloyl-D-ala-D-ala => Peptidoglycan polymer (n subunits) + CO2 + Undecaprenyl diphosphate  (cytosol)
   Genes: g.242253.CDS.380

17. undecaprenyl-diphosphatase
   H2O + Undecaprenyl diphosphate => H+ + phosphate + Undecaprenyl phosphate  (cytosol)
   Genes: g.242253.CDS.1588

18. phospho-N-acetylmuramoyl-pentapeptide-transferase (gamma-glutamate), EC 2.7.8.13
   UDP-N-acetylmuramoyl-L-alanyl-gamma-D-glutamyl-L-lysyl-D-alanyl-D-alanine + Undecaprenyl phosphate => Undecaprenyl-diphospho-N-acetylmuramoyl-L-alanyl-gamma-D-glutamyl-L-lysyl-D-alanyl-D-alanine + UMP  (cytosol)
   Genes: g.242253.CDS.994

19. UDP-N-acetylglucosamine-N-acetylmuramyl-(pentapeptide)pyrophosphoryl-undecaprenol N-acetylglucosamine transferase, EC 2.4.1.227
   Undecaprenyl-diphospho-N-acetylmuramoyl-L-alanyl-gamma-D-glutamyl-L-lysyl-D-alanyl-D-alanine + UDP-N-acetyl-alpha-D-glucosamine(2-) => H+ + Undecaprenyl-diphospho-N-acetylmuramoyl-(N-acetylglucosamine)-L-alanyl-gamma-D-glutamyl-L-lysyl-D-alanyl-D-alanine + UDP  (cytosol)
   Genes: g.242253.CDS.576

20. Undecaprenyl diphosphate synthase, EC 2.5.1, 2.5.1.31, 2.5.1.
   Farnesyl diphosphate + 8 Isopentenyl diphosphate => 8 Diphosphate + Undecaprenyl diphosphate  (cytosol)
   Genes: g.242253.CDS.1954